Organism: Homo sapiens
Category: Metabolic

Reactions and transport
1. NADH + Dihydroxyacetone phosphate + Hydrogen Ion => NAD + Glycerol 3-phosphate; catalysed by Glycerol-3-phosphate dehydrogenase [NAD(+)], cytoplasmic (GPD1)
2. Eicosanoyl-CoA + Glycerol 3-phosphate => Coenzyme A + LPA(20:0/0:0); catalysed by Glycerol-3-phosphate acyltransferase 1, mitochondrial (GPAM)
3. LPA(20:0/0:0) + Isoheptadecanoyl-CoA => Coenzyme A + PA(20:0/i-17:0); catalysed by 1-acyl-sn-glycerol-3-phosphate acyltransferase alpha (AGPAT1)
4. Water + PA(20:0/i-17:0) => DG(20:0/i-17:0/0:0) + Phosphate; catalysed by Phosphatidate phosphatase LPIN1 (LPIN1)
5. Lauroyl-CoA + DG(20:0/i-17:0/0:0) => Coenzyme A + TG(20:0/i-17:0/12:0); catalysed by Diacylglycerol O-acyltransferase 1 (DGAT1)

Linked pathways
Glycolysis via Dihydroxyacetone phosphate

Proteins
Glycerol-3-phosphate acyltransferase 1, mitochondrial (GPAM, Q9HCL2); Glycerol-3-phosphate dehydrogenase [NAD(+)], cytoplasmic (GPD1, P21695); 1-acyl-sn-glycerol-3-phosphate acyltransferase alpha (AGPAT1, Q99943); Diacylglycerol O-acyltransferase 1 (DGAT1, O75907); Phosphatidate phosphatase LPIN1 (LPIN1, Q14693)

Metabolites
Coenzyme A; DG(20:0/i-17:0/0:0); Dihydroxyacetone phosphate; Eicosanoyl-CoA; Glycerol 3-phosphate; Hydrogen Ion; Isoheptadecanoyl-CoA; LPA(20:0/0:0); Lauroyl-CoA; NAD; NADH; PA(20:0/i-17:0); Phosphate; TG(20:0/i-17:0/12:0); Water

Description
A triglyceride (TG, triacylglycerol, TAG, or triacylglyceride) is an ester derived from glycerol and three fatty acids. Triglycerides are the main constituents of body fat in humans and other animals, as well as vegetable fat. They are also present in the blood to enable the bidirectional transference of adipose fat and blood glucose from the liver, and are a major component of human skin oils. (Wikipedia) De novo biosynthesis of triglycerides is also known as the phosphatidic acid pathway, and it is mainly associated with the liver and adipose tissue. All membrane-localized enzymes are coloured dark green in the image. First, dihydroxyacetone phosphate (or glycerone phosphate) from glycolysis is used by the cytosolic enzyme glycerol-3-phosphate dehydrogenase [NAD(+)] to synthesize sn-glycerol 3-phosphate. Second, the mitochondrial outer membrane enzyme glycerol-3-phosphate acyltransferase esterifies an acyl-group to the sn-1 position of sn-glycerol 3-phosphate to form 1-acyl-sn-glycerol 3-phosphate (lysophosphatidic acid or LPA). The next three steps are localized to the endoplasmic reticulum membrane. The enzyme 1-acyl-sn-glycerol-3-phosphate acyltransferase converts LPA into phosphatidic acid (1,2-diacyl-sn-glycerol 3-phosphate) by esterifying an acyl-group to the sn-2 position of the glycerol backbone. Next, magnesium-dependent phosphatidate phosphatase catalyzes the conversion of phosphatidic acid into diacylglycerol. Last, the enzyme diacylglycerol O-acyltransferase synthesizes triacylglycerol from diacylglycerol and a fatty acyl-CoA.

References
PMID 18238778, PMID 21873652, PMID 16214399, PMID 8944226, PMID 24549054, PMID 7772607, PMID 14702039, PMID 17974005

Pathway: De Novo Triacylglycerol Biosynthesis TG(20:0/i-17:0/12:0) (SMP0034216, PW035118)